Biosynthesis of type II polyketide products in an organism or community that the file does not name
Subsystem of Model Exported from COBRA Toolbox (davinsaviro/21soilGEMs), a genome-scale metabolic model of an organism or community that the file does not name. It holds 17 reactions and 8 genes.

reaction | equation | compartment | EC | gene rule | PMID
anhydrotetracycline,NADPH:oxygen oxidoreductase (6-hydroxylating) | NADPH + Oxygen + H+ + Anhydrotetracycline ⇌ H2O + NADP+ + 5a,11a-Dehydrotetracycline | cytoplasm | - | Cau_ji_chr_4142 | -
5a,11a-dehydrotetracycline,NADPH:oxygen oxidoreductase (5-hydroxylating) | NADPH + Oxygen + H+ + 5a,11a-Dehydrotetracycline ⇌ H2O + NADP+ + 5a,11a-Dehydrooxytetracycline | cytoplasm | - | Cau_ji_chr_4142 | -
4-hydroxy-6-methylpretetramide,NADPH:oxygen oxidoreductase (12a-hydroxylating) | NADPH + Oxygen + H+ + 4-Hydroxy-6-methylpretetramide ⇌ H2O + NADP+ + 4-Keto-anhydrotetracycline | cytoplasm | - | Cau_ji_chr_0692 | -
6-methylpretetramide,NADPH:oxygen oxidoreductase (4,12a-hydroxylating) | 2 NADPH + 2 Oxygen + 2 H+ + 6-Methylpretetramide ⇌ 2 H2O + 2 NADP+ + 4-Keto-anhydrotetracycline | cytoplasm | - | Cau_ji_chr_0692 | -
FMNH2:NAD+ oxidoreductase | NAD+ + Reduced FMN ⇌ NADH + FMN + H+ | cytoplasm | - | Cau_ji_chr_3110 or Cau_ji_chr_2760 | -
rxn04491 | Tetrangomycin ⇌ Rabelomycin | cytoplasm | - | Cau_ji_chr_4142 | -
R09341 | UWM6 ⇌ Rabelomycin | cytoplasm | - | Cau_ji_chr_4142 | -
R09346 | Rabelomycin ⇌ 11-Deoxylandomycinone | cytoplasm | - | Cau_ji_chr_4142 | -
S-adenosyl-L-methionine:pretetramid C-methyltransferase | S-Adenosyl-L-methionine + Pretetramid ⇌ S-Adenosyl-L-homocysteine + 6-Methylpretetramide | cytoplasm | - | Cau_ji_pla_0237 | -
S-adenosyl-L-methionine:8-demethyl-8-alpha-L-rhamnosyltetracenomycin-C 2'-O-methyltransferase | S-Adenosyl-L-methionine + 8-Demethyl-8-alpha-L-rhamnosyltetracenomycin C ⇌ S-Adenosyl-L-homocysteine + 8-Demethyl-8-(2-O-methyl-alpha-L-rhamnosyl)tetracenomycin C | cytoplasm | - | Cau_ji_chr_2061 | -
S-adenosyl-L-methionine:8-demethyl-8-(2-methoxy-alpha-L-rhamnosyl)tetracenomycin-C 3'-O-methyltransferase | S-Adenosyl-L-methionine + 8-Demethyl-8-(2-O-methyl-alpha-L-rhamnosyl)tetracenomycin C ⇌ S-Adenosyl-L-homocysteine + 8-Demethyl-8-(2,3-di-O-methyl-alpha-L-rhamnosyl)tetracenomycin C | cytoplasm | - | Cau_ji_chr_2061 | -
R09305 | 7,9,12-Octaketide intermediate 3 ⇌ H2O + Octaketide bicyclic intermediate | cytoplasm | - | Cau_ji_chr_4078 | -
R09309 | NADPH + H+ + Octaketide bicyclic intermediate ⇌ NADP+ + (R)-Chiral alcohol | cytoplasm | - | Cau_ji_chr_0966 | -
R09310 | (R)-Chiral alcohol ⇌ (R)-Hemiketal | cytoplasm | - | Cau_ji_chr_0966 | -
R09342 | UWM6 ⇌ H2O + 2,3-Dehydro-UWM6 | cytoplasm | - | Cau_ji_chr_4142 | -
R09343 | 2,3-Dehydro-UWM6 → Dehydrorabelomycin | cytoplasm | - | Cau_ji_chr_4142 | -
dTDP-beta-L-rhamnose:8-demethyltetracenomycin-C alpha-L-rhamnosyltransferase | dTDP-L-rhamnose + 8-Demethyltetracenomycin C ⇌ dTDP + 8-Demethyl-8-alpha-L-rhamnosyltetracenomycin C | cytoplasm | - | Cau_ji_chr_2061 | -